A KEGG organism pathway
Organism: Mycobacterium intracellulare subsp. chimaera (Prokaryotes > Bacteria > Actinomycetota > Mycobacterium)
Derived from the reference map by orthology, which does not show that the pathway is active here.

Reactions:
Obtusifoliol => 4alpha-Methyl-5alpha-ergosta-8,14,24(28)-trien-3beta-ol. Obtusifoliol + 3 [Reduced NADPH---hemoprotein reductase] + 3 Oxygen <=> 4alpha-Methyl-5alpha-ergosta-8,14,24(28)-trien-3beta-ol + Formate + 3 [Oxidized NADPH---hemoprotein reductase] + 4 H2O (R05731, EC 1.14.14.154). Catalysed by sterol 14alpha-demethylase: AN480_02995.
Lanosterol => 4,4-Dimethyl-5alpha-cholesta-8,14,24-trien-3beta-ol. Lanosterol + 3 [Reduced NADPH---hemoprotein reductase] + 3 Oxygen <=> 4,4-Dimethyl-5alpha-cholesta-8,14,24-trien-3beta-ol + Formate + 3 [Oxidized NADPH---hemoprotein reductase] + 4 H2O (R05640, EC 1.14.14.154). Catalysed by sterol 14alpha-demethylase: AN480_02995.
Lanosterol => 4,4-Dimethyl-5alpha-cholesta-8,14,24-trien-3beta-ol. Lanosterol + 6 Reduced ferredoxin + 6 H+ + 3 Oxygen <=> 4,4-Dimethyl-5alpha-cholesta-8,14,24-trien-3beta-ol + Formate + 6 Oxidized ferredoxin + 4 H2O (R12323, EC 1.14.15.36). Catalysed by sterol 14alpha-demethylase: AN480_02995.

This pathway is Steroid biosynthesis - Mycobacterium intracellulare subsp. chimaera.
KEGG pathway mchi00100
Class: Metabolism > Lipid metabolism
